Generated by homology with MetaCyc database (JunGeng/Microbiota-D3): 1-butanol autotrophic biosynthesis (engineered)
Organism: an organism or community that the file does not name
4 reactions and 8 genes.

1. 2,3-bisphosphoglycerate-independent phosphoglycerate mutase;2,3-bisphosphoglycerate-dependent phosphoglycerate mutase;cofactor-independent phosphoglycerate mutase, EC 5.4.2.12
   2-phospho-D-glycerate <=> 3-phospho-D-glycerate  (system)
   Genes: WP_004606772.1 or WP_004608347.1 or WP_009249618.1
   Rhea 15904; KEGG R01518

2. phosphoglycerate kinase;3-phosphoglycerate kinase, EC 2.7.2.3
   ATP + 3-phospho-D-glycerate <=> ADP + 3-phospho-D-glyceroyl-phosphate  (system)
   Genes: WP_004606769.1 or WP_004608417.1
   Rhea 14804; KEGG R01512

3. enolase;phosphoglycerate enolase;phosphopyruvate hydratase, EC 4.2.1.11
   2-phospho-D-glycerate <=> phosphoenolpyruvate + H2O  (system)
   Genes: WP_004605626.1
   Rhea 10167; KEGG R00658

4. pyruvate kinase, EC 2.7.1.40
   ADP + phosphoenolpyruvate + H+ => ATP + pyruvate  (system)
   Genes: WP_004606200.1 or WP_004607882.1
   Rhea 18157; KEGG R00200

Genes: WP_004606772.1, WP_004608347.1, WP_009249618.1, WP_004605626.1, WP_004606769.1, WP_004608417.1, WP_004606200.1, WP_004607882.1